One subsystem of F3M07_ (sirno/niche_expansion_data), a genome-scale metabolic model of an organism or community that the file does not name: 3 reactions and 2 genes.
The model file names no subsystems; reactions are grouped by the subsystem or pathway that their identifiers have in BiGG, VMH, KEGG or MetaCyc, so a group may be only a fragment of its pathway.

1. L-arginine transport via ABC system, EC 3.6.3.21
   ATP [cytosol] + H2O [cytosol] + L-Arginine [extracellular space] -> ADP [cytosol] + L-Arginine [cytosol] + H+ [cytosol] + Phosphate [cytosol]
   Genes: SEED_fig_6666666_304735_peg_3442

2. L-lysine transport via ABC system, EC 3.6.3.21
   ATP [cytosol] + H2O [cytosol] + L-Lysine [extracellular space] -> ADP [cytosol] + H+ [cytosol] + L-Lysine [cytosol] + Phosphate [cytosol]
   Genes: SEED_fig_6666666_304735_peg_3442

3. L-threonine transport via ABC system
   ATP [cytosol] + H2O [cytosol] + L-Threonine [extracellular space] -> ADP [cytosol] + H+ [cytosol] + Phosphate [cytosol] + L-Threonine [cytosol]
   Genes: SEED_fig_6666666_304735_peg_1390

Genes: SEED_fig_6666666_304735_peg_3442, SEED_fig_6666666_304735_peg_1390

Subsystem: ATP-driven transport